# De Novo Triacylglycerol Biosynthesis TG(22:0/20:4(5Z,8Z,11Z,14Z)/16:1(9Z)) (PW135905)

Organism: Mus musculus
Category: Metabolic
Propagated by homology from PW020730

## Description
A triglyceride (TG, triacylglycerol, TAG, or triacylglyceride) is an ester derived from glycerol and three fatty acids. Triglycerides are the main constituents of body fat in humans and other animals, as well as vegetable fat. They are also present in the blood to enable the bidirectional transference of adipose fat and blood glucose from the liver, and are a major component of human skin oils. (Wikipedia) De novo biosynthesis of triglycerides is also known as the phosphatidic acid pathway, and it is mainly associated with the liver and adipose tissue. All membrane-localized enzymes are coloured dark green in the image. First, dihydroxyacetone phosphate (or glycerone phosphate) from glycolysis is used by the cytosolic enzyme glycerol-3-phosphate dehydrogenase [NAD(+)] to synthesize sn-glycerol 3-phosphate. Second, the mitochondrial outer membrane enzyme glycerol-3-phosphate acyltransferase esterifies an acyl-group to the sn-1 position of sn-glycerol 3-phosphate to form 1-acyl-sn-glycerol 3-phosphate (lysophosphatidic acid or LPA). The next three steps are localized to the endoplasmic reticulum membrane. The enzyme 1-acyl-sn-glycerol-3-phosphate acyltransferase converts LPA into phosphatidic acid (1,2-diacyl-sn-glycerol 3-phosphate) by esterifying an acyl-group to the sn-2 position of the glycerol backbone. Next, magnesium-dependent phosphatidate phosphatase catalyzes the conversion of phosphatidic acid into diacylglycerol. Last, the enzyme diacylglycerol O-acyltransferase synthesizes triacylglycerol from diacylglycerol and a fatty acyl-CoA.

## Reactions among these elements
1. Dihydroxyacetone phosphate + NADH => Glycerol 3-phosphate + NAD; catalyst: Glycerol-3-phosphate dehydrogenase [NAD(+)], cytoplasmic (Gpd1)
2. Docosanoyl-CoA + Glycerol 3-phosphate => Coenzyme A + LysoPA(22:0/0:0); catalyst: Glycerol-3-phosphate acyltransferase (Gpam)
3. LysoPA(22:0/0:0) + Arachidonyl-CoA => Coenzyme A + PA(22:0/20:4(5Z,8Z,11Z,14Z)); catalyst: 1-Acyl-sn-glycerol-3-phosphate acyltransferase
4. PA(22:0/20:4(5Z,8Z,11Z,14Z)) + Water => DG(22:0/20:4(5Z,8Z,11Z,14Z)/0:0) + Phosphate; catalyst: Phosphatidate phosphatase
5. DG(22:0/20:4(5Z,8Z,11Z,14Z)/0:0) + Palmitoleyl-CoA => TG(22:0/20:4(5Z,8Z,11Z,14Z)/16:1(9Z)) + Coenzyme A; catalyst: Diacylglycerol O-acyltransferase

## Proteins
Glycerol-3-phosphate dehydrogenase [NAD(+)], cytoplasmic (Gpd1, P13707)

## Metabolites
Arachidonyl-CoA; Coenzyme A; DG(22:0/20:4(5Z,8Z,11Z,14Z)/0:0); Dihydroxyacetone phosphate; Docosanoyl-CoA; Glycerol 3-phosphate; Hydrogen Ion; LysoPA(22:0/0:0); NAD; NADH; PA(22:0/20:4(5Z,8Z,11Z,14Z)); Palmitoleyl-CoA; Phosphate; TG(22:0/20:4(5Z,8Z,11Z,14Z)/16:1(9Z)); Water